De Novo Triacylglycerol Biosynthesis TG(10:0/12:0/19:0) (SMP0026912, PW027787)

Organism: Homo sapiens
Category: Metabolite Pathway / Metabolic

Steps
1. NADH + Dihydroxyacetone phosphate + Hydrogen Ion => NAD + Glycerol 3-phosphate; catalysed by Glycerol-3-phosphate dehydrogenase [NAD(+)], cytoplasmic (GPD1)
2. Decanoyl-CoA + Glycerol 3-phosphate => Coenzyme A + LPA(10:0/0:0); catalysed by Glycerol-3-phosphate acyltransferase 1, mitochondrial (GPAM)
3. Lauroyl-CoA + LPA(10:0/0:0) => Coenzyme A + PA(10:0/12:0); catalysed by 1-acyl-sn-glycerol-3-phosphate acyltransferase alpha (AGPAT1)
4. PA(10:0/12:0) + Water => DG(10:0/12:0/0:0) + Phosphate; catalysed by Phosphatidate phosphatase LPIN1 (LPIN1)
5. Nonadecanoyl-CoA + DG(10:0/12:0/0:0) => Coenzyme A + TG(10:0/12:0/19:0); catalysed by Diacylglycerol O-acyltransferase 1 (DGAT1)

Linked pathways
Glycolysis via Dihydroxyacetone phosphate

Proteins
Glycerol-3-phosphate acyltransferase 1, mitochondrial (GPAM, Q9HCL2); Glycerol-3-phosphate dehydrogenase [NAD(+)], cytoplasmic (GPD1, P21695); 1-acyl-sn-glycerol-3-phosphate acyltransferase alpha (AGPAT1, Q99943); Diacylglycerol O-acyltransferase 1 (DGAT1, O75907); Phosphatidate phosphatase LPIN1 (LPIN1, Q14693)

Metabolites
Coenzyme A; DG(10:0/12:0/0:0); Decanoyl-CoA; Dihydroxyacetone phosphate; Glycerol 3-phosphate; Hydrogen Ion; LPA(10:0/0:0); Lauroyl-CoA; NAD; NADH; Nonadecanoyl-CoA; PA(10:0/12:0); Phosphate; TG(10:0/12:0/19:0); Water

Summary
A triglyceride (TG, triacylglycerol, TAG, or triacylglyceride) is an ester derived from glycerol and three fatty acids. Triglycerides are the main constituents of body fat in humans and other animals, as well as vegetable fat. They are also present in the blood to enable the bidirectional transference of adipose fat and blood glucose from the liver, and are a major component of human skin oils. (Wikipedia) De novo biosynthesis of triglycerides is also known as the phosphatidic acid pathway, and it is mainly associated with the liver and adipose tissue. All membrane-localized enzymes are coloured dark green in the image. First, dihydroxyacetone phosphate (or glycerone phosphate) from glycolysis is used by the cytosolic enzyme glycerol-3-phosphate dehydrogenase [NAD(+)] to synthesize sn-glycerol 3-phosphate. Second, the mitochondrial outer membrane enzyme glycerol-3-phosphate acyltransferase esterifies an acyl-group to the sn-1 position of sn-glycerol 3-phosphate to form 1-acyl-sn-glycerol 3-phosphate (lysophosphatidic acid or LPA). The next three steps are localized to the endoplasmic reticulum membrane. The enzyme 1-acyl-sn-glycerol-3-phosphate acyltransferase converts LPA into phosphatidic acid (1,2-diacyl-sn-glycerol 3-phosphate) by esterifying an acyl-group to the sn-2 position of the glycerol backbone. Next, magnesium-dependent phosphatidate phosphatase catalyzes the conversion of phosphatidic acid into diacylglycerol. Last, the enzyme diacylglycerol O-acyltransferase synthesizes triacylglycerol from diacylglycerol and a fatty acyl-CoA.

References
PMID 18238778, PMID 21873652, PMID 16214399, PMID 8944226, PMID 24549054, PMID 7772607, PMID 14702039, PMID 17974005